Pathway: Sulfur cycle - Mycolicibacterium sediminis
KEGG pathway msei01320
Organism: Mycolicibacterium sediminis (Prokaryotes > Bacteria > Actinomycetota > Mycolicibacterium)
Projected from a reference pathway through KEGG orthologs, so not all of it need apply to this organism.
Class: Pathway map

Assimilatory sulfate reduction, sulfate => H2S (module M00176, complete in this genome):
(1) Sulfate => Adenylyl sulfate. ATP + Sulfate <=> Diphosphate + Adenylyl sulfate (R00529, EC 2.7.7.4). Catalysed by bifunctional enzyme CysN/CysC: MSEDJ_17340, cysNC (MSEDJ_52410); sulfate adenylyltransferase subunit 2: MSEDJ_17350, cysD (MSEDJ_52420).
(2) Adenylyl sulfate => 3'-Phosphoadenylyl sulfate. ATP + Adenylyl sulfate <=> ADP + 3'-Phosphoadenylyl sulfate (R00509, EC 2.7.1.25). Catalysed by bifunctional enzyme CysN/CysC: MSEDJ_17340, cysNC.
(3) 3'-Phosphoadenylyl sulfate => Sulfite. Thioredoxin + 3'-Phosphoadenylyl sulfate <=> Thioredoxin disulfide + Sulfite + Adenosine 3',5'-bisphosphate (R02021, EC 1.8.4.8). Catalysed by phosphoadenosine phosphosulfate reductase: cysH (MSEDJ_48280).
(4) Sulfite => Hydrogen sulfide. Hydrogen sulfide + 3 NADP+ + 3 H2O <=> Sulfite + 3 NADPH + 3 H+ (R00858, EC 1.8.1.2). Catalysed by sulfite reductase (NADPH) flavoprotein alpha-component: MSEDJ_33870, MSEDJ_46060. Alternatively: Hydrogen sulfide + 6 Oxidized ferredoxin + 3 H2O <=> Sulfite + 6 Reduced ferredoxin + 6 H+ (R00859, EC 1.8.7.1). Catalysed by sulfite reductase (ferredoxin): MSEDJ_48270.

Further reactions:
* Hydrogen sulfide => L-Cysteine. O-Acetyl-L-serine + Hydrogen sulfide <=> L-Cysteine + Acetate (R00897, EC 2.5.1.47). Catalysed by cysteine synthase: MSEDJ_03800.

Modules complete in this genome:
* Assimilatory sulfate reduction, sulfate => H2S (M00176)
